Cardiolipin Biosynthesis CL(i-12:0/a-25:0/a-17:0/a-21:0) (SMP0050795, PW051703)

Organism: Homo sapiens
Category: Disease

Description
Cardiolipin (CL) is an important component of the inner mitochondrial membrane where it constitutes about 20% of the total lipid composition. It is essential for the optimal function of numerous enzymes that are involved in mitochondrial energy metabolism. (Wikipedia) Cardiolipin biosynthesis occurs mainly in the mitochondria, but there also exists an alternative synthesis route for CDP-diacylglycerol that takes place in the endoplasmic reticulum. This second route may supplement this pathway. All membrane-localized enzymes are coloured dark green in the image. First, dihydroxyacetone phosphate (or glycerone phosphate) from glycolysis is used by the cytosolic enzyme glycerol-3-phosphate dehydrogenase [NAD(+)] to synthesize sn-glycerol 3-phosphate. Second, the mitochondrial outer membrane enzyme glycerol-3-phosphate acyltransferase esterifies an acyl-group to the sn-1 position of sn-glycerol 3-phosphate to form 1-acyl-sn-glycerol 3-phosphate (lysophosphatidic acid or LPA). Third, the enzyme 1-acyl-sn-glycerol-3-phosphate acyltransferase converts LPA into phosphatidic acid (PA or 1,2-diacyl-sn-glycerol 3-phosphate) by esterifying an acyl-group to the sn-2 position of the glycerol backbone. PA is then transferred to the inner mitochondrial membrane to continue cardiolipin synthesis. Fourth, magnesium-dependent phosphatidate cytidylyltransferase catalyzes the conversion of PA into CDP-diacylglycerol. Fifth, CDP-diacylglycerol--glycerol-3-phosphate 3-phosphatidyltransferase synthesizes phosphatidylglycerophosphate (PGP). Sixth, phosphatidylglycerophosphatase and protein-tyrosine phosphatase dephosphorylates PGP to form phosphatidylglycerol (PG). Last, cardiolipin synthase catalyzes the synthesis of cardiolipin by transferring a phosphatidyl group from a second CDP-diacylglycerol to PG. It requires a divalent metal cation cofactor. Newly synthesized cardiolipins undergo remodeling, a process carried out by the enzyme tafazzin. A mutated tafazzin gene disrupts this post-synthetic remodeling and causes Barth syndrome (BTHS), an X-linked human disease (PMID: 16973164). BTHS patients seem to lack acyl specificity and consequently, many potential cardiolipin species can exist (PMID: 16226238).

Reactions
1. NADH + Dihydroxyacetone phosphate + Hydrogen Ion => NAD + Glycerol 3-phosphate; catalysed by Glycerol-3-phosphate dehydrogenase [NAD(+)], cytoplasmic (GPD1)
2. Isododecanoyl-CoA + Glycerol 3-phosphate => Coenzyme A + LPA(i-12:0/0:0); catalysed by Glycerol-3-phosphate acyltransferase 1, mitochondrial (GPAM)
3. LPA(i-12:0/0:0) + Anteisopentacosanoyl-CoA => Coenzyme A + PA(i-12:0/a-25:0); catalysed by 1-acyl-sn-glycerol-3-phosphate acyltransferase epsilon (AGPAT5)
4. PA(i-12:0/a-25:0) + Cytidine triphosphate => CDP-DG(i-12:0/a-25:0) + Pyrophosphate; catalysed by Phosphatidate cytidylyltransferase 2 (CDS2); EC 2.7.7.41
5. CDP-DG(i-12:0/a-25:0) + Glycerol 3-phosphate => Cytidine monophosphate + PGP(i-12:0/a-25:0); catalysed by CDP-diacylglycerol--glycerol-3-phosphate 3-phosphatidyltransferase, mitochondrial (PGS1); EC 2.7.8.5
6. Water + PGP(i-12:0/a-25:0) => PG(i-12:0/a-25:0) + Phosphate; catalysed by Phosphatidylglycerophosphatase and protein-tyrosine phosphatase 1 (PTPMT1)
7. PG(i-12:0/a-25:0) + CDP-DG(a-17:0/a-21:0) => Cytidine monophosphate + CL(i-12:0/a-25:0/a-17:0/a-21:0); catalysed by Cardiolipin synthase (CRLS1)

Linked pathways
Glycolysis via Dihydroxyacetone phosphate

Proteins
Phosphatidate cytidylyltransferase 2 (CDS2, O95674); Cardiolipin synthase (CRLS1, Q9UJA2); CDP-diacylglycerol--glycerol-3-phosphate 3-phosphatidyltransferase, mitochondrial (PGS1, Q32NB8); Glycerol-3-phosphate acyltransferase 1, mitochondrial (GPAM, Q9HCL2); Glycerol-3-phosphate dehydrogenase [NAD(+)], cytoplasmic (GPD1, P21695); Phosphatidylglycerophosphatase and protein-tyrosine phosphatase 1 (PTPMT1, Q8WUK0); 1-acyl-sn-glycerol-3-phosphate acyltransferase epsilon (AGPAT5, Q9NUQ2)

Metabolites
Anteisopentacosanoyl-CoA; CDP-DG(a-17:0/a-21:0); CDP-DG(i-12:0/a-25:0); CL(i-12:0/a-25:0/a-17:0/a-21:0); Coenzyme A; Cytidine monophosphate; Cytidine triphosphate; Dihydroxyacetone phosphate; Glycerol 3-phosphate; Hydrogen Ion; Isododecanoyl-CoA; LPA(i-12:0/0:0); NAD; NADH; PA(i-12:0/a-25:0); PG(i-12:0/a-25:0); PGP(i-12:0/a-25:0); Phosphate; Pyrophosphate; Water

References
PMID 16678169, PMID 21173190, PMID 22409430, PMID 18238778, PMID 16460752, PMID 24549054, PMID 7772607, PMID 14702039, PMID 17974005